One subsystem of AGORA2 Klebsiella pneumoniae subsp pneumoniae KPNIH2, a genome-scale metabolic model of Klebsiella pneumoniae subsp pneumoniae KPNIH2, version 2.01: 24 reactions and 24 genes.
Reactions are grouped by the subsystem they have in other AGORA2 strains.

1. S-Adenosyl-L-methionine:cytochrome-c-L-lysine N6-methyltransferase
   Protein N6,N6-dimethyl-L-lysine + S-Adenosyl-L-methionine <-> Protein N6,N6,N6-trimethyl-L-lysine + S-Adenosyl-L-homocysteine  (cytoplasm)
   Genes: KPNIH2_RS27145

2. S-Adenosyl-L-methionine:calmodulin-L-lysine N6-methyltransferase
   S-Adenosyl-L-methionine + Calmodulin L-lysine <-> S-Adenosyl-L-homocysteine + Calmodulin N6-methyl-L-lysine + H+  (cytoplasm)
   Genes: KPNIH2_RS27145

3. S-adenosyl-L-methionine:16-methoxy-2,3-dihydro-3-hydroxytabersonine N-methyltransferase
   16-Methoxy-2,3-dihydro-3-hydroxytabersonine + S-Adenosyl-L-methionine <-> S-Adenosyl-L-homocysteine + Deacetoxyvindoline + H+  (cytoplasm)
   Genes: WP_002888841.1 or KPNIH2_RS08365

4. S-Adenosyl-L-methionine:5,7,4-trihydroxyflavone 4-O-methyltransferase
   S-Adenosyl-L-methionine + Apigenin <-> Acacetin + S-Adenosyl-L-homocysteine + H+  (cytoplasm)
   Genes: KPNIH2_RS06980 or WP_002907788.1

5. 2,7-dihydroxy-4-methoxyisoflavanone hydro-lyase
   2,7-Dihydroxy-4-methoxyisoflavanone <-> Formononetin + H2O  (cytoplasm)
   Genes: WP_002894164.1

6. hydroxycinnamoyl-CoA:anthocyanidin 3,5-diglucoside 5-O-glucoside-6-O-hydroxycinnamoyltransferase
   Caffeoyl-CoA + Pelargonidin 3,5-di-beta-D-glucoside <-> CoA + H+ + Pelargonidin 3-glucoside 5-caffeoylglucoside  (cytoplasm)
   Genes: KPNIH2_RS17875

7. hydroxycinnamoyl-CoA:anthocyanidin 3,5-diglucoside 5-O-glucoside-6-O-hydroxycinnamoyltransferase
   Caffeoyl-CoA + Delphinidin 3,5-diglucoside <-> CoA + Delphinidin 3-glucoside 5-caffoyl-glucoside + H+  (cytoplasm)
   Genes: KPNIH2_RS17875

8. hydroxycinnamoyl-CoA:anthocyanidin 3,5-diglucoside 5-O-glucoside-6-O-hydroxycinnamoyltransferase
   4-coumaroyl-CoA(4-) + Pelargonidin 3,5-di-beta-D-glucoside <-> Pelargonidin 3-O-beta-D-glucoside 5-O-(6-coumaroyl-beta-D-glucoside) + CoA  (cytoplasm)
   Genes: KPNIH2_RS17875

9. hydroxycinnamoyl-CoA:anthocyanidin 3,5-diglucoside 5-O-glucoside-6-O-hydroxycinnamoyltransferase
   4-coumaroyl-CoA(4-) + Delphinidin 3,5-diglucoside <-> Delphinidin 3-O-beta-D-glucoside 5-O-(6-coumaroyl-beta-D-glucoside) + CoA  (cytoplasm)
   Genes: KPNIH2_RS17875

10. hydroxycinnamoyl-CoA:anthocyanidin 3,5-diglucoside 5-O-glucoside-6-O-hydroxycinnamoyltransferase
   Caffeoyl-CoA + Cyanin <-> Cyanidin 3-glucoside 5-caffeoylglucoside + CoA + H+  (cytoplasm)
   Genes: KPNIH2_RS17875

11. hydroxycinnamoyl-CoA:anthocyanidin 3,5-diglucoside 5-O-glucoside-6-O-hydroxycinnamoyltransferase
   4-coumaroyl-CoA(4-) + Cyanin <-> Cyanidin 3-O-beta-D-glucoside 5-O-(6-coumaroyl-beta-D-glucoside) + CoA  (cytoplasm)
   Genes: KPNIH2_RS17875

12. 2-hydroxy-2,3-dihydrogenistein hydro-lyase (genistein-forming)
   2-Hydroxy-2,3-dihydrogenistein <-> Genistein + H2O  (cytoplasm)
   Genes: WP_002894164.1

13. Malonyl-CoA:anthranilate N-malonyltransferase
   anthranilate + Malonyl-CoA <-> CoA + N-Malonylanthranilate  (cytoplasm)
   Genes: KPNIH2_RS08170 or WP_002889295.1

14. 4-Methylcatechol:oxygen 1,2-oxidoreductase(decyclizing)
   4-Methylcatechol + O2 <-> 3-Methyl-cis,cis-muconate + 2 H+  (cytoplasm)
   Genes: KPNIH2_RS13360 or WP_002906469.1

15. (R)-mandelate:NAD+ 2-oxidoreductase
   NAD+ + (R)-Mandelate <-> Benzoylformate + H+ + NADH  (cytoplasm)
   Genes: KPNIH2_RS19395 or WP_002905425.1 or WP_002913227.1 or WP_002920570.1 or KPNIH2_RS09065

16. quercetin:oxygen 2,3-oxidoreductase (decyclizing)
   O2 + Quercetin <-> 2-Protocatechoylphloroglucinolcarboxylate + carbon monoxide  (cytoplasm)
   Genes: WP_002920779.1 or WP_002898931.1

17. (R)-(+)-Citronellal:NAD+ Oxidoreductase
   H2O + NAD+ + (R)-(+)-Citronellal <-> Citronellate + 2 H+ + NADH  (cytoplasm)
   Genes: WP_002913227.1 or WP_002920570.1 or KPNIH2_RS09065 or WP_002905425.1 or KPNIH2_RS19395

18. (S)-(-)-Citronellal:NAD+ Oxidoreductase
   H2O + NAD+ + (S)-3,7-Dimethyloct-6-enal <-> Citronellate + 2 H+ + NADH  (cytoplasm)
   Genes: KPNIH2_RS09065 or WP_002913227.1 or WP_002920570.1 or WP_002905425.1 or KPNIH2_RS19395

19. UDPglucose:trans-cinnamate beta-D-glucosyltransferase
   trans-Cinnamate + UDPglucose <-> trans-Cinnamoyl beta-D-glucoside + UDP  (cytoplasm)
   Genes: WP_002883321.1

20. 2,7,4-trihydroxyisoflavanone hydro-lyase (daidzein-forming)
   2,7,4-Trihydroxyisoflavanone <-> Daidzein + H2O  (cytoplasm)
   Genes: WP_002894164.1

21. thiomorpholine-3-carboxylate:NADP+ 5,6-oxidoreductase
   NADP+ + Thiomorpholine 3-carboxylate <-> 3,4-Dehydrothiomorpholine-3-carboxylate + H+ + NADPH  (cytoplasm)
   Genes: WP_002898812.1 or KPNIH2_RS21505

22. thiomorpholine-3-carboxylate:NAD+ 5,6-oxidoreductase
   NAD+ + Thiomorpholine 3-carboxylate <-> 3,4-Dehydrothiomorpholine-3-carboxylate + H+ + NADH  (cytoplasm)
   Genes: WP_002898812.1 or KPNIH2_RS21505

23. violaxanthin-neoxanthin isomerase (epoxide-opening)
   Violaxanthin <-> Neoxanthin  (cytoplasm)
   Genes: KPNIH2_RS09145 or KPNIH2_RS25620 or KPNIH2_RS07570

24. violaxanthin-neoxanthin isomerase (epoxide-opening)
   9-cis-Neoxanthin <-> 9-cis-Violaxanthin  (cytoplasm)
   Genes: KPNIH2_RS25620 or KPNIH2_RS07570 or KPNIH2_RS09145

Genes: KPNIH2_RS27145, WP_002894164.1, KPNIH2_RS17875, KPNIH2_RS08170, WP_002889295.1, KPNIH2_RS13360, WP_002906469.1, WP_002888841.1, KPNIH2_RS08365, KPNIH2_RS19395, WP_002905425.1, WP_002913227.1, WP_002920570.1, KPNIH2_RS09065, WP_002920779.1, WP_002898931.1, KPNIH2_RS06980, WP_002907788.1, WP_002883321.1, WP_002898812.1, KPNIH2_RS21505, KPNIH2_RS09145, KPNIH2_RS25620, KPNIH2_RS07570

Subsystem: Flavonoid, isoflavonoid, and polyphenol metabolism